Lactobacillus casei CRF28 (Tjmoutinho/Lactobacillus): Alanine, aspartate and glutamate metabolism
Organism: Lacticaseibacillus casei CRF28
13 reactions and 16 genes.
The model file names no subsystems; reactions are grouped by the subsystem or pathway that their identifiers have in BiGG, VMH, KEGG or MetaCyc, so a group may be only a fragment of its pathway.

1. Succinate-semialdehyde:NADP+ oxidoreductase, EC 1.2.1.16, 1.2.1.79
   H2O + NADP + 4-Oxobutanoate -> NADPH + Succinate + 2 H+  (cytosol)
   Genes: 1051654_._3_._peg_._2401

2. N-Acetyl-L-aspartate amidohydrolase, EC 3.5.1.15
   H2O + N-Acetyl-L-aspartate <-> Acetate + L-Aspartate  (cytosol)
   Genes: 1051654_._3_._peg_._2949

3. L-Aspartate:2-oxoglutarate aminotransferase, EC 2.6.1.1
   2-Oxoglutarate + L-Aspartate <-> L-Glutamate + Oxaloacetate  (cytosol)
   Genes: 1051654_._3_._peg_._1411 or 1051654_._3_._peg_._181

4. L-Glutamate:ammonia ligase (ADP-forming), EC 6.3.1.2
   ATP + NH3 + L-Glutamate -> ADP + Phosphate + L-Glutamine + H+  (cytosol)
   Genes: 1051654_._3_._peg_._1604

5. L-Glutamate:NADP+ oxidoreductase (transaminating), EC 1.4.1.13
   NADP + 2 L-Glutamate <-> NADPH + 2-Oxoglutarate + L-Glutamine + H+  (cytosol)
   Genes: (1051654_._3_._peg_._2676 or 1051654_._3_._peg_._2677) and 1051654_._3_._peg_._2675

6. L-Glutamate:NADP+ oxidoreductase (deaminating), EC 1.4.1.3, 1.4.1.4
   H2O + NADP + L-Glutamate <-> NADPH + NH3 + 2-Oxoglutarate + H+  (cytosol)
   Genes: 1051654_._3_._peg_._509

7. L-Citrulline:L-aspartate ligase (AMP-forming), EC 6.3.4.5
   ATP + L-Aspartate + Citrulline <-> PPi + AMP + 2 H+ + L-Argininosuccinate  (cytosol)
   Genes: 1051654_._3_._peg_._2999

8. 2-(Nomega-L-arginino)succinate arginine-lyase (fumarate-forming), EC 4.3.2.1
   L-Argininosuccinate <-> L-Arginine + Fumarate  (cytosol)
   Genes: 1051654_._3_._peg_._3000

9. L-Aspartate ammonia-lyase, EC 3.5.1.38, 4.3.1.1
   L-Aspartate <-> NH3 + Fumarate  (cytosol)
   Genes: 1051654_._3_._peg_._3047

10. Succinate-semialdehyde:NAD+ oxidoreductase, EC 1.2.1.16, 1.2.1.24
   H2O + NAD + 4-Oxobutanoate -> NADH + Succinate + 2 H+  (cytosol)
   Genes: 1051654_._3_._peg_._2401

11. Carbon-dioxide:ammonia ligase (ADP-forming,carbamate-phosphorylating), EC 6.3.4.16, 6.3.4.16-
   H2O + 2 ATP + CO2 + NH3 <-> 2 ADP + Phosphate + 3 H+ + Carbamoylphosphate  (cytosol)
   Genes: 1051654_._3_._peg_._2693

12. L-Alanine:NAD+ oxidoreductase (deaminating), EC 1.4.1.1
   H2O + NAD + L-Alanine <-> NADH + NH3 + Pyruvate + H+  (cytosol)
   Genes: 1051654_._3_._peg_._2342

13. L-Asparagine amidohydrolase, EC 3.5.1.1, 3.5.1.38
   H2O + L-Asparagine -> NH3 + L-Aspartate  (cytosol)
   Genes: 1051654_._3_._peg_._2371 or 1051654_._3_._peg_._2372